The Consensus Genome-Scale Metabolic Model of Yeast (hongzhonglu/digital_cell_course): Pentose and glucuronate interconversions
Organism: Saccharomyces cerevisiae S288C
6 reactions and 2 genes.

- H+ + L-arabinose + NADPH => L-arabinitol + NADP(+) in the cytoplasm. arabinose reductase (EC 1.1.1.-, 1.1.1.21), encoded by GRE3 [YHR104W].
- L-arabinitol + NAD => H+ + NADH + L-xylulose in the cytoplasm. L-arabinitol:NAD+ 4-oxidoreductase (L-xylulose-forming) (EC 1.1.1.12), no gene assigned. added after the Biolog update (PR #149); rhea:16381;D-arabinose_C Source | MetaNetX ID curated (PR #220)
- H+ + NADPH + L-xylulose <=> NADP(+) + xylitol in the cytoplasm. Xylitol:NADP+ 4-oxidoreductase (L-xylulose-forming) (EC 1.1.1.10), no gene assigned. added after the Biolog update (PR #149); rhea:17025;D-arabinose_C Source
- D-xylose + H+ + NADPH => NADP(+) + xylitol in the cytoplasm. xylose reductase (EC 1.1.1.-, 1.1.1.21), encoded by GRE3 [YHR104W].
- NAD + D-arabinitol => D-xylulose + H+ + NADH in the cytoplasm. D-arabinitol:NAT 4-oxidoreductase (EC 1.1.1.11), no gene assigned. added after the Biolog update (PR #149); rhea:17921;D-arabinose_C Source
- ATP + D-xylulose => ADP + D-xylulose 5-phosphate + H+ in the cytoplasm. xylulokinase (EC 2.7.1.17), encoded by XKS1 [YGR194C].